GCA_000026225.1 (dienerlab/2026_strain_course): citrate lyase activation
Organism: an organism or community that the file does not name
3 reactions and 6 genes.

reaction | equation | compartment | EC | gene rule | PMID
Acetate:citrate-(pro-3S)-lyase(thiol-form) ligase (AMP-forming) | ATP + Acetate + Citrate (pro-3S)-lyase (thiol form) → PPi + H+ + AMP + Citrate (pro-3S)-lyase (acetyl form) | cytosol | 6.2.1.22 | CU928158_2_29 | -
ATP:3'-dephospho-CoA 5-triphosphoribosyltransferase | ATP + Dephospho-CoA ⇌ Adenine + 2'-(5''-triphosphoribosyl)-3'-dephospho-CoA | cytosol | 2.4.2.52 | CU928158_2_2971 or CU928158_2_34 | -
1-hydroxyphenazine synthase | H+ + O2 + NADH + phenazine-1-carboxylic acid ⇌ H2O + CO2 + NAD + 1-hydroxyphenazine | cytosol | 2.8.3.10 | (CU928158_2_31 and CU928158_2_32) or CU928158_2_44 | -